One subsystem of Male whole body metabolic reconstruction, Harvetta. (Digital-Metabolic-Twin-Centre/gpuGEM), a genome-scale metabolic model of Homo sapiens: 170 reactions and 2 genes.

- Apocarboxlase (No Lys Residue) + L-Lysine → H2O + Hydrogen Ion + Apoc-Lysine in the cytosol. Apocarboxylase Formation, no gene assigned.
- Apoc-Lysine + Biotinyl-5'-AMP → Hydrogen Ion + AMP + Holocarboxylase (Biotin Covalent Bound To Lys Residue Of Apoc) in the cytosol. Holocarboxylase Synthestase (Biotin Protein Ligase), encoded by HLCS.
- H2O + Holocarboxylase (Biotin Covalent Bound To Lys Residue Of Apoc) → Apocarboxlase (No Lys Residue) + Biocytin in the cytosol. Proteolysis of ApoC-Lys-Biotin, no gene assigned.
- H2O + Biocytin → L-Lysine + Biotin in the cytosol. Biotinidase (Biotin) (EC 3.5.1.12), encoded by BTD.
- Hydrogen Ion + ATP + Biotin → Pyrophosphate + Biotinyl-5'-AMP in the cytosol. Biotin-[Acetyl Coenzyme A-Carboxylase] Ligase (EC 6.2.1.11, 6.3.4.10, 6.3.4.11, 6.3.4.15, 6.3.4.9), encoded by HLCS.
- Apocarboxlase (No Lys Residue) + L-Lysine → H2O + Hydrogen Ion + Apoc-Lysine in the cytosol. Apocarboxylase Formation, no gene assigned.
- Apoc-Lysine + Biotinyl-5'-AMP → Hydrogen Ion + AMP + Holocarboxylase (Biotin Covalent Bound To Lys Residue Of Apoc) in the cytosol. Holocarboxylase Synthestase (Biotin Protein Ligase), encoded by HLCS.
- H2O + Holocarboxylase (Biotin Covalent Bound To Lys Residue Of Apoc) → Apocarboxlase (No Lys Residue) + Biocytin in the cytosol. Proteolysis of ApoC-Lys-Biotin, no gene assigned.
- H2O + Biocytin → L-Lysine + Biotin in the cytosol. Biotinidase (Biotin) (EC 3.5.1.12), encoded by BTD.
- Hydrogen Ion + ATP + Biotin → Pyrophosphate + Biotinyl-5'-AMP in the cytosol. Biotin-[Acetyl Coenzyme A-Carboxylase] Ligase (EC 6.2.1.11, 6.3.4.10, 6.3.4.11, 6.3.4.15, 6.3.4.9), encoded by HLCS.
- Apocarboxlase (No Lys Residue) + L-Lysine → H2O + Hydrogen Ion + Apoc-Lysine in the cytosol. Apocarboxylase Formation, no gene assigned.
- Apoc-Lysine + Biotinyl-5'-AMP → Hydrogen Ion + AMP + Holocarboxylase (Biotin Covalent Bound To Lys Residue Of Apoc) in the cytosol. Holocarboxylase Synthestase (Biotin Protein Ligase), encoded by HLCS.
- H2O + Holocarboxylase (Biotin Covalent Bound To Lys Residue Of Apoc) → Apocarboxlase (No Lys Residue) + Biocytin in the cytosol. Proteolysis of ApoC-Lys-Biotin, no gene assigned.
- H2O + Biocytin → L-Lysine + Biotin in the cytosol. Biotinidase (Biotin) (EC 3.5.1.12), encoded by BTD.
- Hydrogen Ion + ATP + Biotin → Pyrophosphate + Biotinyl-5'-AMP in the cytosol. Biotin-[Acetyl Coenzyme A-Carboxylase] Ligase (EC 6.2.1.11, 6.3.4.10, 6.3.4.11, 6.3.4.15, 6.3.4.9), encoded by HLCS.
- Apocarboxlase (No Lys Residue) + L-Lysine → H2O + Hydrogen Ion + Apoc-Lysine in the mitochondrion. "Apocarboxylase Formation, Mitochondrial", no gene assigned.
- Apoc-Lysine + Biotinyl-5'-AMP → Hydrogen Ion + AMP + Holocarboxylase (Biotin Covalent Bound To Lys Residue Of Apoc) in the mitochondrion. "Holocarboxylase Synthestase (Biotin Protein Ligase), Mitochondrial", encoded by HLCS.
- H2O + Holocarboxylase (Biotin Covalent Bound To Lys Residue Of Apoc) → Apocarboxlase (No Lys Residue) + Biocytin in the mitochondrion. "Proteolysis of ApoC-Lys-Biotin, Mitochondrial", no gene assigned.
- H2O + Biocytin → L-Lysine + Biotin in the mitochondrion. "Biotinidase (Biotin), Mitochondrial" (EC 3.5.1.12), encoded by BTD.
- Hydrogen Ion + ATP + Biotin → Pyrophosphate + Biotinyl-5'-AMP in the mitochondrion. "Biotin-[Acetyl Coenzyme A-Carboxylase] Ligase, Mitochondrial" (EC 6.2.1.11, 6.3.4.10, 6.3.4.11, 6.3.4.15, 6.3.4.9), encoded by HLCS.
- Apocarboxlase (No Lys Residue) + L-Lysine → H2O + Hydrogen Ion + Apoc-Lysine in the cytosol. Apocarboxylase Formation, no gene assigned.
- Apoc-Lysine + Biotinyl-5'-AMP → Hydrogen Ion + AMP + Holocarboxylase (Biotin Covalent Bound To Lys Residue Of Apoc) in the cytosol. Holocarboxylase Synthestase (Biotin Protein Ligase), encoded by HLCS.
- H2O + Holocarboxylase (Biotin Covalent Bound To Lys Residue Of Apoc) → Apocarboxlase (No Lys Residue) + Biocytin in the cytosol. Proteolysis of ApoC-Lys-Biotin, no gene assigned.
- H2O + Biocytin → L-Lysine + Biotin in the cytosol. Biotinidase (Biotin) (EC 3.5.1.12), encoded by BTD.
- Hydrogen Ion + ATP + Biotin → Pyrophosphate + Biotinyl-5'-AMP in the cytosol. Biotin-[Acetyl Coenzyme A-Carboxylase] Ligase (EC 6.2.1.11, 6.3.4.10, 6.3.4.11, 6.3.4.15, 6.3.4.9), encoded by HLCS.
- Apocarboxlase (No Lys Residue) + L-Lysine → H2O + Hydrogen Ion + Apoc-Lysine in the cytosol. Apocarboxylase Formation, no gene assigned.
- Apoc-Lysine + Biotinyl-5'-AMP → Hydrogen Ion + AMP + Holocarboxylase (Biotin Covalent Bound To Lys Residue Of Apoc) in the cytosol. Holocarboxylase Synthestase (Biotin Protein Ligase), encoded by HLCS.
- H2O + Holocarboxylase (Biotin Covalent Bound To Lys Residue Of Apoc) → Apocarboxlase (No Lys Residue) + Biocytin in the cytosol. Proteolysis of ApoC-Lys-Biotin, no gene assigned.
- H2O + Biocytin → L-Lysine + Biotin in the cytosol. Biotinidase (Biotin) (EC 3.5.1.12), encoded by BTD.
- Hydrogen Ion + ATP + Biotin → Pyrophosphate + Biotinyl-5'-AMP in the cytosol. Biotin-[Acetyl Coenzyme A-Carboxylase] Ligase (EC 6.2.1.11, 6.3.4.10, 6.3.4.11, 6.3.4.15, 6.3.4.9), encoded by HLCS.
- Apocarboxlase (No Lys Residue) + L-Lysine → H2O + Hydrogen Ion + Apoc-Lysine in the cytosol. Apocarboxylase Formation, no gene assigned.
- Apoc-Lysine + Biotinyl-5'-AMP → Hydrogen Ion + AMP + Holocarboxylase (Biotin Covalent Bound To Lys Residue Of Apoc) in the cytosol. Holocarboxylase Synthestase (Biotin Protein Ligase), encoded by HLCS.
- H2O + Holocarboxylase (Biotin Covalent Bound To Lys Residue Of Apoc) → Apocarboxlase (No Lys Residue) + Biocytin in the cytosol. Proteolysis of ApoC-Lys-Biotin, no gene assigned.
- H2O + Biocytin → L-Lysine + Biotin in the cytosol. Biotinidase (Biotin) (EC 3.5.1.12), encoded by BTD.
- Hydrogen Ion + ATP + Biotin → Pyrophosphate + Biotinyl-5'-AMP in the cytosol. Biotin-[Acetyl Coenzyme A-Carboxylase] Ligase (EC 6.2.1.11, 6.3.4.10, 6.3.4.11, 6.3.4.15, 6.3.4.9), encoded by HLCS.
- Apocarboxlase (No Lys Residue) + L-Lysine → H2O + Hydrogen Ion + Apoc-Lysine in the cytosol. Apocarboxylase Formation, no gene assigned.
- Apoc-Lysine + Biotinyl-5'-AMP → Hydrogen Ion + AMP + Holocarboxylase (Biotin Covalent Bound To Lys Residue Of Apoc) in the cytosol. Holocarboxylase Synthestase (Biotin Protein Ligase), encoded by HLCS.
- H2O + Holocarboxylase (Biotin Covalent Bound To Lys Residue Of Apoc) → Apocarboxlase (No Lys Residue) + Biocytin in the cytosol. Proteolysis of ApoC-Lys-Biotin, no gene assigned.
- H2O + Biocytin → L-Lysine + Biotin in the cytosol. Biotinidase (Biotin) (EC 3.5.1.12), encoded by BTD.
- Hydrogen Ion + ATP + Biotin → Pyrophosphate + Biotinyl-5'-AMP in the cytosol. Biotin-[Acetyl Coenzyme A-Carboxylase] Ligase (EC 6.2.1.11, 6.3.4.10, 6.3.4.11, 6.3.4.15, 6.3.4.9), encoded by HLCS.
- Apocarboxlase (No Lys Residue) + L-Lysine → H2O + Hydrogen Ion + Apoc-Lysine in the cytosol. Apocarboxylase Formation, no gene assigned.
- Apoc-Lysine + Biotinyl-5'-AMP → Hydrogen Ion + AMP + Holocarboxylase (Biotin Covalent Bound To Lys Residue Of Apoc) in the cytosol. Holocarboxylase Synthestase (Biotin Protein Ligase), encoded by HLCS.
- H2O + Holocarboxylase (Biotin Covalent Bound To Lys Residue Of Apoc) → Apocarboxlase (No Lys Residue) + Biocytin in the cytosol. Proteolysis of ApoC-Lys-Biotin, no gene assigned.
- H2O + Biocytin → L-Lysine + Biotin in the cytosol. Biotinidase (Biotin) (EC 3.5.1.12), encoded by BTD.
- Hydrogen Ion + ATP + Biotin → Pyrophosphate + Biotinyl-5'-AMP in the cytosol. Biotin-[Acetyl Coenzyme A-Carboxylase] Ligase (EC 6.2.1.11, 6.3.4.10, 6.3.4.11, 6.3.4.15, 6.3.4.9), encoded by HLCS.
- Apocarboxlase (No Lys Residue) + L-Lysine → H2O + Hydrogen Ion + Apoc-Lysine in the mitochondrion. "Apocarboxylase Formation, Mitochondrial", no gene assigned.
- Apoc-Lysine + Biotinyl-5'-AMP → Hydrogen Ion + AMP + Holocarboxylase (Biotin Covalent Bound To Lys Residue Of Apoc) in the mitochondrion. "Holocarboxylase Synthestase (Biotin Protein Ligase), Mitochondrial", encoded by HLCS.
- H2O + Holocarboxylase (Biotin Covalent Bound To Lys Residue Of Apoc) → Apocarboxlase (No Lys Residue) + Biocytin in the mitochondrion. "Proteolysis of ApoC-Lys-Biotin, Mitochondrial", no gene assigned.
- H2O + Biocytin → L-Lysine + Biotin in the mitochondrion. "Biotinidase (Biotin), Mitochondrial" (EC 3.5.1.12), encoded by BTD.
- Hydrogen Ion + ATP + Biotin → Pyrophosphate + Biotinyl-5'-AMP in the mitochondrion. "Biotin-[Acetyl Coenzyme A-Carboxylase] Ligase, Mitochondrial" (EC 6.2.1.11, 6.3.4.10, 6.3.4.11, 6.3.4.15, 6.3.4.9), encoded by HLCS.
- Apocarboxlase (No Lys Residue) + L-Lysine → H2O + Hydrogen Ion + Apoc-Lysine in the mitochondrion. "Apocarboxylase Formation, Mitochondrial", no gene assigned.
- Apoc-Lysine + Biotinyl-5'-AMP → Hydrogen Ion + AMP + Holocarboxylase (Biotin Covalent Bound To Lys Residue Of Apoc) in the mitochondrion. "Holocarboxylase Synthestase (Biotin Protein Ligase), Mitochondrial", encoded by HLCS.
- H2O + Holocarboxylase (Biotin Covalent Bound To Lys Residue Of Apoc) → Apocarboxlase (No Lys Residue) + Biocytin in the mitochondrion. "Proteolysis of ApoC-Lys-Biotin, Mitochondrial", no gene assigned.
- H2O + Biocytin → L-Lysine + Biotin in the mitochondrion. "Biotinidase (Biotin), Mitochondrial" (EC 3.5.1.12), encoded by BTD.
- Hydrogen Ion + ATP + Biotin → Pyrophosphate + Biotinyl-5'-AMP in the mitochondrion. "Biotin-[Acetyl Coenzyme A-Carboxylase] Ligase, Mitochondrial" (EC 6.2.1.11, 6.3.4.10, 6.3.4.11, 6.3.4.15, 6.3.4.9), encoded by HLCS.
- Apocarboxlase (No Lys Residue) + L-Lysine → H2O + Hydrogen Ion + Apoc-Lysine in the mitochondrion. "Apocarboxylase Formation, Mitochondrial", no gene assigned.
- Apoc-Lysine + Biotinyl-5'-AMP → Hydrogen Ion + AMP + Holocarboxylase (Biotin Covalent Bound To Lys Residue Of Apoc) in the mitochondrion. "Holocarboxylase Synthestase (Biotin Protein Ligase), Mitochondrial", encoded by HLCS.
- H2O + Holocarboxylase (Biotin Covalent Bound To Lys Residue Of Apoc) → Apocarboxlase (No Lys Residue) + Biocytin in the mitochondrion. "Proteolysis of ApoC-Lys-Biotin, Mitochondrial", no gene assigned.
- H2O + Biocytin → L-Lysine + Biotin in the mitochondrion. "Biotinidase (Biotin), Mitochondrial" (EC 3.5.1.12), encoded by BTD.
- Hydrogen Ion + ATP + Biotin → Pyrophosphate + Biotinyl-5'-AMP in the mitochondrion. "Biotin-[Acetyl Coenzyme A-Carboxylase] Ligase, Mitochondrial" (EC 6.2.1.11, 6.3.4.10, 6.3.4.11, 6.3.4.15, 6.3.4.9), encoded by HLCS.
- Apocarboxlase (No Lys Residue) + L-Lysine → H2O + Hydrogen Ion + Apoc-Lysine in the cytosol. Apocarboxylase Formation, no gene assigned.
- Apoc-Lysine + Biotinyl-5'-AMP → Hydrogen Ion + AMP + Holocarboxylase (Biotin Covalent Bound To Lys Residue Of Apoc) in the cytosol. Holocarboxylase Synthestase (Biotin Protein Ligase), encoded by HLCS.
- H2O + Holocarboxylase (Biotin Covalent Bound To Lys Residue Of Apoc) → Apocarboxlase (No Lys Residue) + Biocytin in the cytosol. Proteolysis of ApoC-Lys-Biotin, no gene assigned.
- H2O + Biocytin → L-Lysine + Biotin in the cytosol. Biotinidase (Biotin) (EC 3.5.1.12), encoded by BTD.
- Hydrogen Ion + ATP + Biotin → Pyrophosphate + Biotinyl-5'-AMP in the cytosol. Biotin-[Acetyl Coenzyme A-Carboxylase] Ligase (EC 6.2.1.11, 6.3.4.10, 6.3.4.11, 6.3.4.15, 6.3.4.9), encoded by HLCS.
- Apocarboxlase (No Lys Residue) + L-Lysine → H2O + Hydrogen Ion + Apoc-Lysine in the cytosol. Apocarboxylase Formation, no gene assigned.
- Apoc-Lysine + Biotinyl-5'-AMP → Hydrogen Ion + AMP + Holocarboxylase (Biotin Covalent Bound To Lys Residue Of Apoc) in the cytosol. Holocarboxylase Synthestase (Biotin Protein Ligase), encoded by HLCS.
- H2O + Holocarboxylase (Biotin Covalent Bound To Lys Residue Of Apoc) → Apocarboxlase (No Lys Residue) + Biocytin in the cytosol. Proteolysis of ApoC-Lys-Biotin, no gene assigned.
- H2O + Biocytin → L-Lysine + Biotin in the cytosol. Biotinidase (Biotin) (EC 3.5.1.12), encoded by BTD.
- Hydrogen Ion + ATP + Biotin → Pyrophosphate + Biotinyl-5'-AMP in the cytosol. Biotin-[Acetyl Coenzyme A-Carboxylase] Ligase (EC 6.2.1.11, 6.3.4.10, 6.3.4.11, 6.3.4.15, 6.3.4.9), encoded by HLCS.
- Apocarboxlase (No Lys Residue) + L-Lysine → H2O + Hydrogen Ion + Apoc-Lysine in the cytosol. Apocarboxylase Formation, no gene assigned.
- Apoc-Lysine + Biotinyl-5'-AMP → Hydrogen Ion + AMP + Holocarboxylase (Biotin Covalent Bound To Lys Residue Of Apoc) in the cytosol. Holocarboxylase Synthestase (Biotin Protein Ligase), encoded by HLCS.
- H2O + Holocarboxylase (Biotin Covalent Bound To Lys Residue Of Apoc) → Apocarboxlase (No Lys Residue) + Biocytin in the cytosol. Proteolysis of ApoC-Lys-Biotin, no gene assigned.
- H2O + Biocytin → L-Lysine + Biotin in the cytosol. Biotinidase (Biotin) (EC 3.5.1.12), encoded by BTD.
- Hydrogen Ion + ATP + Biotin → Pyrophosphate + Biotinyl-5'-AMP in the cytosol. Biotin-[Acetyl Coenzyme A-Carboxylase] Ligase (EC 6.2.1.11, 6.3.4.10, 6.3.4.11, 6.3.4.15, 6.3.4.9), encoded by HLCS.
- Apocarboxlase (No Lys Residue) + L-Lysine → H2O + Hydrogen Ion + Apoc-Lysine in the cytosol. Apocarboxylase Formation, no gene assigned.
- Apoc-Lysine + Biotinyl-5'-AMP → Hydrogen Ion + AMP + Holocarboxylase (Biotin Covalent Bound To Lys Residue Of Apoc) in the cytosol. Holocarboxylase Synthestase (Biotin Protein Ligase), encoded by HLCS.
- H2O + Holocarboxylase (Biotin Covalent Bound To Lys Residue Of Apoc) → Apocarboxlase (No Lys Residue) + Biocytin in the cytosol. Proteolysis of ApoC-Lys-Biotin, no gene assigned.
- H2O + Biocytin → L-Lysine + Biotin in the cytosol. Biotinidase (Biotin) (EC 3.5.1.12), encoded by BTD.
- Hydrogen Ion + ATP + Biotin → Pyrophosphate + Biotinyl-5'-AMP in the cytosol. Biotin-[Acetyl Coenzyme A-Carboxylase] Ligase (EC 6.2.1.11, 6.3.4.10, 6.3.4.11, 6.3.4.15, 6.3.4.9), encoded by HLCS.
- Apocarboxlase (No Lys Residue) + L-Lysine → H2O + Hydrogen Ion + Apoc-Lysine in the cytosol. Apocarboxylase Formation, no gene assigned.
- Apoc-Lysine + Biotinyl-5'-AMP → Hydrogen Ion + AMP + Holocarboxylase (Biotin Covalent Bound To Lys Residue Of Apoc) in the cytosol. Holocarboxylase Synthestase (Biotin Protein Ligase), encoded by HLCS.
- H2O + Holocarboxylase (Biotin Covalent Bound To Lys Residue Of Apoc) → Apocarboxlase (No Lys Residue) + Biocytin in the cytosol. Proteolysis of ApoC-Lys-Biotin, no gene assigned.
- H2O + Biocytin → L-Lysine + Biotin in the cytosol. Biotinidase (Biotin) (EC 3.5.1.12), encoded by BTD.
- Hydrogen Ion + ATP + Biotin → Pyrophosphate + Biotinyl-5'-AMP in the cytosol. Biotin-[Acetyl Coenzyme A-Carboxylase] Ligase (EC 6.2.1.11, 6.3.4.10, 6.3.4.11, 6.3.4.15, 6.3.4.9), encoded by HLCS.
- Apocarboxlase (No Lys Residue) + L-Lysine → H2O + Hydrogen Ion + Apoc-Lysine in the cytosol. Apocarboxylase Formation, no gene assigned.
- Apoc-Lysine + Biotinyl-5'-AMP → Hydrogen Ion + AMP + Holocarboxylase (Biotin Covalent Bound To Lys Residue Of Apoc) in the cytosol. Holocarboxylase Synthestase (Biotin Protein Ligase), encoded by HLCS.
- H2O + Holocarboxylase (Biotin Covalent Bound To Lys Residue Of Apoc) → Apocarboxlase (No Lys Residue) + Biocytin in the cytosol. Proteolysis of ApoC-Lys-Biotin, no gene assigned.
- H2O + Biocytin → L-Lysine + Biotin in the cytosol. Biotinidase (Biotin) (EC 3.5.1.12), encoded by BTD.
- Hydrogen Ion + ATP + Biotin → Pyrophosphate + Biotinyl-5'-AMP in the cytosol. Biotin-[Acetyl Coenzyme A-Carboxylase] Ligase (EC 6.2.1.11, 6.3.4.10, 6.3.4.11, 6.3.4.15, 6.3.4.9), encoded by HLCS.
- Apocarboxlase (No Lys Residue) + L-Lysine → H2O + Hydrogen Ion + Apoc-Lysine in the cytosol. Apocarboxylase Formation, no gene assigned.
- Apoc-Lysine + Biotinyl-5'-AMP → Hydrogen Ion + AMP + Holocarboxylase (Biotin Covalent Bound To Lys Residue Of Apoc) in the cytosol. Holocarboxylase Synthestase (Biotin Protein Ligase), encoded by HLCS.
- H2O + Holocarboxylase (Biotin Covalent Bound To Lys Residue Of Apoc) → Apocarboxlase (No Lys Residue) + Biocytin in the cytosol. Proteolysis of ApoC-Lys-Biotin, no gene assigned.
- H2O + Biocytin → L-Lysine + Biotin in the cytosol. Biotinidase (Biotin) (EC 3.5.1.12), encoded by BTD.
- Hydrogen Ion + ATP + Biotin → Pyrophosphate + Biotinyl-5'-AMP in the cytosol. Biotin-[Acetyl Coenzyme A-Carboxylase] Ligase (EC 6.2.1.11, 6.3.4.10, 6.3.4.11, 6.3.4.15, 6.3.4.9), encoded by HLCS.
- Apocarboxlase (No Lys Residue) + L-Lysine → H2O + Hydrogen Ion + Apoc-Lysine in the mitochondrion. "Apocarboxylase Formation, Mitochondrial", no gene assigned.
- Apoc-Lysine + Biotinyl-5'-AMP → Hydrogen Ion + AMP + Holocarboxylase (Biotin Covalent Bound To Lys Residue Of Apoc) in the mitochondrion. "Holocarboxylase Synthestase (Biotin Protein Ligase), Mitochondrial", encoded by HLCS.
- H2O + Holocarboxylase (Biotin Covalent Bound To Lys Residue Of Apoc) → Apocarboxlase (No Lys Residue) + Biocytin in the mitochondrion. "Proteolysis of ApoC-Lys-Biotin, Mitochondrial", no gene assigned.
- H2O + Biocytin → L-Lysine + Biotin in the mitochondrion. "Biotinidase (Biotin), Mitochondrial" (EC 3.5.1.12), encoded by BTD.
- Hydrogen Ion + ATP + Biotin → Pyrophosphate + Biotinyl-5'-AMP in the mitochondrion. "Biotin-[Acetyl Coenzyme A-Carboxylase] Ligase, Mitochondrial" (EC 6.2.1.11, 6.3.4.10, 6.3.4.11, 6.3.4.15, 6.3.4.9), encoded by HLCS.
- Apocarboxlase (No Lys Residue) + L-Lysine → H2O + Hydrogen Ion + Apoc-Lysine in the mitochondrion. "Apocarboxylase Formation, Mitochondrial", no gene assigned.
- Apoc-Lysine + Biotinyl-5'-AMP → Hydrogen Ion + AMP + Holocarboxylase (Biotin Covalent Bound To Lys Residue Of Apoc) in the mitochondrion. "Holocarboxylase Synthestase (Biotin Protein Ligase), Mitochondrial", encoded by HLCS.
- H2O + Holocarboxylase (Biotin Covalent Bound To Lys Residue Of Apoc) → Apocarboxlase (No Lys Residue) + Biocytin in the mitochondrion. "Proteolysis of ApoC-Lys-Biotin, Mitochondrial", no gene assigned.
- H2O + Biocytin → L-Lysine + Biotin in the mitochondrion. "Biotinidase (Biotin), Mitochondrial" (EC 3.5.1.12), encoded by BTD.
- Hydrogen Ion + ATP + Biotin → Pyrophosphate + Biotinyl-5'-AMP in the mitochondrion. "Biotin-[Acetyl Coenzyme A-Carboxylase] Ligase, Mitochondrial" (EC 6.2.1.11, 6.3.4.10, 6.3.4.11, 6.3.4.15, 6.3.4.9), encoded by HLCS.
- Apocarboxlase (No Lys Residue) + L-Lysine → H2O + Hydrogen Ion + Apoc-Lysine in the cytosol. Apocarboxylase Formation, no gene assigned.
- Apoc-Lysine + Biotinyl-5'-AMP → Hydrogen Ion + AMP + Holocarboxylase (Biotin Covalent Bound To Lys Residue Of Apoc) in the cytosol. Holocarboxylase Synthestase (Biotin Protein Ligase), encoded by HLCS.
- H2O + Holocarboxylase (Biotin Covalent Bound To Lys Residue Of Apoc) → Apocarboxlase (No Lys Residue) + Biocytin in the cytosol. Proteolysis of ApoC-Lys-Biotin, no gene assigned.
- H2O + Biocytin → L-Lysine + Biotin in the cytosol. Biotinidase (Biotin) (EC 3.5.1.12), encoded by BTD.
- Hydrogen Ion + ATP + Biotin → Pyrophosphate + Biotinyl-5'-AMP in the cytosol. Biotin-[Acetyl Coenzyme A-Carboxylase] Ligase (EC 6.2.1.11, 6.3.4.10, 6.3.4.11, 6.3.4.15, 6.3.4.9), encoded by HLCS.
- Apocarboxlase (No Lys Residue) + L-Lysine → H2O + Hydrogen Ion + Apoc-Lysine in the mitochondrion. "Apocarboxylase Formation, Mitochondrial", no gene assigned.
- Apoc-Lysine + Biotinyl-5'-AMP → Hydrogen Ion + AMP + Holocarboxylase (Biotin Covalent Bound To Lys Residue Of Apoc) in the mitochondrion. "Holocarboxylase Synthestase (Biotin Protein Ligase), Mitochondrial", encoded by HLCS.
- H2O + Holocarboxylase (Biotin Covalent Bound To Lys Residue Of Apoc) → Apocarboxlase (No Lys Residue) + Biocytin in the mitochondrion. "Proteolysis of ApoC-Lys-Biotin, Mitochondrial", no gene assigned.
- H2O + Biocytin → L-Lysine + Biotin in the mitochondrion. "Biotinidase (Biotin), Mitochondrial" (EC 3.5.1.12), encoded by BTD.
- Hydrogen Ion + ATP + Biotin → Pyrophosphate + Biotinyl-5'-AMP in the mitochondrion. "Biotin-[Acetyl Coenzyme A-Carboxylase] Ligase, Mitochondrial" (EC 6.2.1.11, 6.3.4.10, 6.3.4.11, 6.3.4.15, 6.3.4.9), encoded by HLCS.
- Apocarboxlase (No Lys Residue) + L-Lysine → H2O + Hydrogen Ion + Apoc-Lysine in the cytosol. Apocarboxylase Formation, no gene assigned.
- Apoc-Lysine + Biotinyl-5'-AMP → Hydrogen Ion + AMP + Holocarboxylase (Biotin Covalent Bound To Lys Residue Of Apoc) in the cytosol. Holocarboxylase Synthestase (Biotin Protein Ligase), encoded by HLCS.
- H2O + Holocarboxylase (Biotin Covalent Bound To Lys Residue Of Apoc) → Apocarboxlase (No Lys Residue) + Biocytin in the cytosol. Proteolysis of ApoC-Lys-Biotin, no gene assigned.
- H2O + Biocytin → L-Lysine + Biotin in the cytosol. Biotinidase (Biotin) (EC 3.5.1.12), encoded by BTD.
- Hydrogen Ion + ATP + Biotin → Pyrophosphate + Biotinyl-5'-AMP in the cytosol. Biotin-[Acetyl Coenzyme A-Carboxylase] Ligase (EC 6.2.1.11, 6.3.4.10, 6.3.4.11, 6.3.4.15, 6.3.4.9), encoded by HLCS.
- Apocarboxlase (No Lys Residue) + L-Lysine → H2O + Hydrogen Ion + Apoc-Lysine in the cytosol. Apocarboxylase Formation, no gene assigned.
- Apoc-Lysine + Biotinyl-5'-AMP → Hydrogen Ion + AMP + Holocarboxylase (Biotin Covalent Bound To Lys Residue Of Apoc) in the cytosol. Holocarboxylase Synthestase (Biotin Protein Ligase), encoded by HLCS.
- H2O + Holocarboxylase (Biotin Covalent Bound To Lys Residue Of Apoc) → Apocarboxlase (No Lys Residue) + Biocytin in the cytosol. Proteolysis of ApoC-Lys-Biotin, no gene assigned.
- H2O + Biocytin → L-Lysine + Biotin in the cytosol. Biotinidase (Biotin) (EC 3.5.1.12), encoded by BTD.
- Hydrogen Ion + ATP + Biotin → Pyrophosphate + Biotinyl-5'-AMP in the cytosol. Biotin-[Acetyl Coenzyme A-Carboxylase] Ligase (EC 6.2.1.11, 6.3.4.10, 6.3.4.11, 6.3.4.15, 6.3.4.9), encoded by HLCS.
- L-Lysine + Apocarboxlase (No Lys Residue) → H2O + Hydrogen Ion + Apoc-Lysine in the mitochondrion. "Apocarboxylase Formation, Mitochondrial", no gene assigned.
- Apoc-Lysine + Biotinyl-5'-AMP → Hydrogen Ion + AMP + Holocarboxylase (Biotin Covalent Bound To Lys Residue Of Apoc) in the mitochondrion. "Holocarboxylase Synthestase (Biotin Protein Ligase), Mitochondrial", encoded by HLCS.
- H2O + Holocarboxylase (Biotin Covalent Bound To Lys Residue Of Apoc) → Apocarboxlase (No Lys Residue) + Biocytin in the mitochondrion. "Proteolysis of ApoC-Lys-Biotin, Mitochondrial", no gene assigned.
- H2O + Biocytin → L-Lysine + Biotin in the mitochondrion. "Biotinidase (Biotin), Mitochondrial" (EC 3.5.1.12), encoded by BTD.
- Hydrogen Ion + ATP + Biotin → Pyrophosphate + Biotinyl-5'-AMP in the mitochondrion. "Biotin-[Acetyl Coenzyme A-Carboxylase] Ligase, Mitochondrial" (EC 6.2.1.11, 6.3.4.10, 6.3.4.11, 6.3.4.15, 6.3.4.9), encoded by HLCS.
- L-Lysine + Apocarboxlase (No Lys Residue) → H2O + Hydrogen Ion + Apoc-Lysine in the mitochondrion. "Apocarboxylase Formation, Mitochondrial", no gene assigned.
- Apoc-Lysine + Biotinyl-5'-AMP → Hydrogen Ion + AMP + Holocarboxylase (Biotin Covalent Bound To Lys Residue Of Apoc) in the mitochondrion. "Holocarboxylase Synthestase (Biotin Protein Ligase), Mitochondrial", encoded by HLCS.
- H2O + Holocarboxylase (Biotin Covalent Bound To Lys Residue Of Apoc) → Apocarboxlase (No Lys Residue) + Biocytin in the mitochondrion. "Proteolysis of ApoC-Lys-Biotin, Mitochondrial", no gene assigned.
- H2O + Biocytin → L-Lysine + Biotin in the mitochondrion. "Biotinidase (Biotin), Mitochondrial" (EC 3.5.1.12), encoded by BTD.
- Hydrogen Ion + ATP + Biotin → Pyrophosphate + Biotinyl-5'-AMP in the mitochondrion. "Biotin-[Acetyl Coenzyme A-Carboxylase] Ligase, Mitochondrial" (EC 6.2.1.11, 6.3.4.10, 6.3.4.11, 6.3.4.15, 6.3.4.9), encoded by HLCS.
- L-Lysine + Apocarboxlase (No Lys Residue) → H2O + Hydrogen Ion + Apoc-Lysine in the cytosol. Apocarboxylase Formation, no gene assigned.
- Apoc-Lysine + Biotinyl-5'-AMP → Hydrogen Ion + AMP + Holocarboxylase (Biotin Covalent Bound To Lys Residue Of Apoc) in the cytosol. Holocarboxylase Synthestase (Biotin Protein Ligase), encoded by HLCS.
- H2O + Holocarboxylase (Biotin Covalent Bound To Lys Residue Of Apoc) → Apocarboxlase (No Lys Residue) + Biocytin in the cytosol. Proteolysis of ApoC-Lys-Biotin, no gene assigned.
- H2O + Biocytin → L-Lysine + Biotin in the cytosol. Biotinidase (Biotin) (EC 3.5.1.12), encoded by BTD.
- Hydrogen Ion + ATP + Biotin → Pyrophosphate + Biotinyl-5'-AMP in the cytosol. Biotin-[Acetyl Coenzyme A-Carboxylase] Ligase (EC 6.2.1.11, 6.3.4.10, 6.3.4.11, 6.3.4.15, 6.3.4.9), encoded by HLCS.
- L-Lysine + Apocarboxlase (No Lys Residue) → H2O + Hydrogen Ion + Apoc-Lysine in the mitochondrion. "Apocarboxylase Formation, Mitochondrial", no gene assigned.
- Apoc-Lysine + Biotinyl-5'-AMP → Hydrogen Ion + AMP + Holocarboxylase (Biotin Covalent Bound To Lys Residue Of Apoc) in the mitochondrion. "Holocarboxylase Synthestase (Biotin Protein Ligase), Mitochondrial", encoded by HLCS.
- H2O + Holocarboxylase (Biotin Covalent Bound To Lys Residue Of Apoc) → Apocarboxlase (No Lys Residue) + Biocytin in the mitochondrion. "Proteolysis of ApoC-Lys-Biotin, Mitochondrial", no gene assigned.
- H2O + Biocytin → L-Lysine + Biotin in the mitochondrion. "Biotinidase (Biotin), Mitochondrial" (EC 3.5.1.12), encoded by BTD.
- Hydrogen Ion + ATP + Biotin → Pyrophosphate + Biotinyl-5'-AMP in the mitochondrion. "Biotin-[Acetyl Coenzyme A-Carboxylase] Ligase, Mitochondrial" (EC 6.2.1.11, 6.3.4.10, 6.3.4.11, 6.3.4.15, 6.3.4.9), encoded by HLCS.
- Apocarboxlase (No Lys Residue) + L-Lysine → H2O + Hydrogen Ion + Apoc-Lysine in the mitochondrion. "Apocarboxylase Formation, Mitochondrial", no gene assigned.
- Apoc-Lysine + Biotinyl-5'-AMP → Hydrogen Ion + AMP + Holocarboxylase (Biotin Covalent Bound To Lys Residue Of Apoc) in the mitochondrion. "Holocarboxylase Synthestase (Biotin Protein Ligase), Mitochondrial", encoded by HLCS.
- H2O + Holocarboxylase (Biotin Covalent Bound To Lys Residue Of Apoc) → Apocarboxlase (No Lys Residue) + Biocytin in the mitochondrion. "Proteolysis of ApoC-Lys-Biotin, Mitochondrial", no gene assigned.
- H2O + Biocytin → Biotin + L-Lysine in the mitochondrion. "Biotinidase (Biotin), Mitochondrial" (EC 3.5.1.12), encoded by BTD.
- Hydrogen Ion + ATP + Biotin → Pyrophosphate + Biotinyl-5'-AMP in the mitochondrion. "Biotin-[Acetyl Coenzyme A-Carboxylase] Ligase, Mitochondrial" (EC 6.2.1.11, 6.3.4.10, 6.3.4.11, 6.3.4.15, 6.3.4.9), encoded by HLCS.
- L-Lysine + Apocarboxlase (No Lys Residue) → H2O + Hydrogen Ion + Apoc-Lysine in the mitochondrion. "Apocarboxylase Formation, Mitochondrial", no gene assigned.
- Apoc-Lysine + Biotinyl-5'-AMP → Hydrogen Ion + AMP + Holocarboxylase (Biotin Covalent Bound To Lys Residue Of Apoc) in the mitochondrion. "Holocarboxylase Synthestase (Biotin Protein Ligase), Mitochondrial", encoded by HLCS.
- H2O + Holocarboxylase (Biotin Covalent Bound To Lys Residue Of Apoc) → Apocarboxlase (No Lys Residue) + Biocytin in the mitochondrion. "Proteolysis of ApoC-Lys-Biotin, Mitochondrial", no gene assigned.
- H2O + Biocytin → L-Lysine + Biotin in the mitochondrion. "Biotinidase (Biotin), Mitochondrial" (EC 3.5.1.12), encoded by BTD.
- Hydrogen Ion + ATP + Biotin → Pyrophosphate + Biotinyl-5'-AMP in the mitochondrion. "Biotin-[Acetyl Coenzyme A-Carboxylase] Ligase, Mitochondrial" (EC 6.2.1.11, 6.3.4.10, 6.3.4.11, 6.3.4.15, 6.3.4.9), encoded by HLCS.
- L-Lysine + Apocarboxlase (No Lys Residue) → H2O + Hydrogen Ion + Apoc-Lysine in the cytosol. Apocarboxylase Formation, no gene assigned.
- Apoc-Lysine + Biotinyl-5'-AMP → Hydrogen Ion + AMP + Holocarboxylase (Biotin Covalent Bound To Lys Residue Of Apoc) in the cytosol. Holocarboxylase Synthestase (Biotin Protein Ligase), encoded by HLCS.
- H2O + Holocarboxylase (Biotin Covalent Bound To Lys Residue Of Apoc) → Apocarboxlase (No Lys Residue) + Biocytin in the cytosol. Proteolysis of ApoC-Lys-Biotin, no gene assigned.
- H2O + Biocytin → L-Lysine + Biotin in the cytosol. Biotinidase (Biotin) (EC 3.5.1.12), encoded by BTD.
- Hydrogen Ion + ATP + Biotin → Pyrophosphate + Biotinyl-5'-AMP in the cytosol. Biotin-[Acetyl Coenzyme A-Carboxylase] Ligase (EC 6.2.1.11, 6.3.4.10, 6.3.4.11, 6.3.4.15, 6.3.4.9), encoded by HLCS.
- L-Lysine + Apocarboxlase (No Lys Residue) → H2O + Hydrogen Ion + Apoc-Lysine in the mitochondrion. "Apocarboxylase Formation, Mitochondrial", no gene assigned.
- Apoc-Lysine + Biotinyl-5'-AMP → Hydrogen Ion + AMP + Holocarboxylase (Biotin Covalent Bound To Lys Residue Of Apoc) in the mitochondrion. "Holocarboxylase Synthestase (Biotin Protein Ligase), Mitochondrial", encoded by HLCS.
- H2O + Holocarboxylase (Biotin Covalent Bound To Lys Residue Of Apoc) → Apocarboxlase (No Lys Residue) + Biocytin in the mitochondrion. "Proteolysis of ApoC-Lys-Biotin, Mitochondrial", no gene assigned.
- H2O + Biocytin → L-Lysine + Biotin in the mitochondrion. "Biotinidase (Biotin), Mitochondrial" (EC 3.5.1.12), encoded by BTD.
- Hydrogen Ion + ATP + Biotin → Pyrophosphate + Biotinyl-5'-AMP in the mitochondrion. "Biotin-[Acetyl Coenzyme A-Carboxylase] Ligase, Mitochondrial" (EC 6.2.1.11, 6.3.4.10, 6.3.4.11, 6.3.4.15, 6.3.4.9), encoded by HLCS.
- Apocarboxlase (No Lys Residue) + L-Lysine → H2O + Hydrogen Ion + Apoc-Lysine in the mitochondrion. "Apocarboxylase Formation, Mitochondrial", no gene assigned.
- Apoc-Lysine + Biotinyl-5'-AMP → Hydrogen Ion + AMP + Holocarboxylase (Biotin Covalent Bound To Lys Residue Of Apoc) in the mitochondrion. "Holocarboxylase Synthestase (Biotin Protein Ligase), Mitochondrial", encoded by HLCS.
- H2O + Holocarboxylase (Biotin Covalent Bound To Lys Residue Of Apoc) → Apocarboxlase (No Lys Residue) + Biocytin in the mitochondrion. "Proteolysis of ApoC-Lys-Biotin, Mitochondrial", no gene assigned.
- H2O + Biocytin → L-Lysine + Biotin in the mitochondrion. "Biotinidase (Biotin), Mitochondrial" (EC 3.5.1.12), encoded by BTD.
- Hydrogen Ion + ATP + Biotin → Pyrophosphate + Biotinyl-5'-AMP in the mitochondrion. "Biotin-[Acetyl Coenzyme A-Carboxylase] Ligase, Mitochondrial" (EC 6.2.1.11, 6.3.4.10, 6.3.4.11, 6.3.4.15, 6.3.4.9), encoded by HLCS.

Subsystem: Biotin metabolism